One subsystem of Path2Models BMID000000140499, a genome-scale metabolic model of Bacillus cereus (strain AH820): 7 reactions and 13 genes.
The model assigns no subsystems; reactions are grouped by the KEGG pathway of their KEGG reaction, so a group may be only a fragment of its pathway. Arrows are two-way because the pipeline did not curate directions.

1. R05351, EC 1.1.1.-
   H(+) + NADH(2-) + acetyl-CoA(4-) ⇌ CoA + oxirane + NAD(+)  (intracellular)
   Genes: BCAH820_3729

2. trans-3-Chloro-2-propene-1-ol:NAD+ oxidoreductase, EC 1.1.1.1
   H(+) + NADH(2-) + trans-3-Chloroallyl aldehyde ⇌ 3-chloroprop-2-en-1-ol + NAD(+)  (intracellular)
   Genes: BCAH820_2293 or BCAH820_2606 or BCAH820_3133 or BCAH820_3522 or BCAH820_4451 or BCAH820_B0169

3. cis-3-chloro-2-propene-1-ol:NAD+ oxidoreductase, EC 1.1.1.1
   H(+) + NADH(2-) + cis-3-Chloroallyl aldehyde ⇌ cis-3-chloroprop-2-en-1-ol + NAD(+)  (intracellular)
   Genes: BCAH820_2293 or BCAH820_2606 or BCAH820_3133 or BCAH820_3522 or BCAH820_4451 or BCAH820_B0169

4. Chloroacetaldehyde:NAD+ oxidoreductase, EC 1.2.1.-, 1.2.1.3
   2 H(+) + NADH(2-) + chloroacetate ⇌ chloroacetaldehyde + H2O + NAD(+)  (intracellular)
   Genes: BCAH820_1374 or BCAH820_2837 or BCAH820_3562

5. R05237, EC 1.2.1.3
   H2O + trans-3-Chloroallyl aldehyde ⇌ 2 H(+) + 3-chloroacrylate  (intracellular)
   Genes: BCAH820_1374 or BCAH820_2837 or BCAH820_3562

6. R05238, EC 1.2.1.3
   H2O + cis-3-Chloroallyl aldehyde ⇌ 2 H(+) + cis-3-Chloroacrylic acid  (intracellular)
   Genes: BCAH820_1374 or BCAH820_2837 or BCAH820_3562

7. Chloroacetic acid halidohydrolase, EC 3.8.1.10, 3.8.1.2, 3.8.1.3, 3.8.1.9
   H(+) + glycolate + Cl(-) ⇌ chloroacetate + H2O  (intracellular)
   Genes: BCAH820_3367 or BCAH820_5503 or MetaCyc_GHSL_366_MONOMER

Genes: BCAH820_3729, BCAH820_2293, BCAH820_2606, BCAH820_3133, BCAH820_3522, BCAH820_4451, BCAH820_B0169, BCAH820_1374, BCAH820_2837, BCAH820_3562, BCAH820_3367, BCAH820_5503, MetaCyc_GHSL_366_MONOMER

Subsystem: Chloroalkane and chloroalkene degradation